One subsystem of Path2Models BMID000000141738, a genome-scale metabolic model of Xanthomonas axonopodis pv. citri (strain 306): 11 reactions and 7 genes.
The model assigns no subsystems; reactions are grouped by the KEGG pathway of their KEGG reaction, so a group may be only a fragment of its pathway. Arrows are two-way because the pipeline did not curate directions.

reaction | equation | compartment | EC | gene rule | PMID
3-methylcrotonyl-CoA:acetyl-CoA C-acyltransferase | CoA + 5-methyl-3-oxo-4-hexenoyl-CoA <=> acetyl-CoA(4-) + 3-methylbut-2-enoyl-CoA | intracellular | 2.3.1.16 | XAC2012 | -
7-methyl-3-oxo-6-octenoyl-CoA:acetyl-CoA C-acyltransferase | CoA + 7-methyl-3-oxooct-6-enoyl-CoA OK <=> acetyl-CoA(4-) + 5-methylhex-4-enoyl-CoA | intracellular | 2.3.1.-, 2.3.1.16 | XAC2012 | -
R08092 | FADH2 + (2E)-5-methylhexa-2,4-dienoyl-CoA <=> 5-methylhex-4-enoyl-CoA + FAD | intracellular | 1.3.99.- | XAC1313 or XAC1562 or XAC2563 | -
3-hydroxy-5-methylhex-4-enoyl-CoA hydro-lyase | H2O + (2E)-5-methylhexa-2,4-dienoyl-CoA <=> 3-hydroxy-5-methylhex-4-enoyl-CoA | intracellular | 4.2.1.-, 4.2.1.17 | XAC1318 | -
3-hydroxy-5-methylhex-4-enoyl-CoA:NAD+ oxidoreductase | H(+) + NADH(2-) + 5-methyl-3-oxo-4-hexenoyl-CoA <=> 3-hydroxy-5-methylhex-4-enoyl-CoA + NAD(+) | intracellular | 1.1.1.35 | XAC1318 | -
R08087 | H2O + (R)-(+)-citronellal + NAD(+) <=> H(+) + H(+) + NADH(2-) + citronellate | intracellular | 1.2.1.- | XAC3431 | -
R08096 | H2O + (S)-(-)-citronellal + NAD(+) <=> H(+) + H(+) + NADH(2-) + citronellate | intracellular | 1.2.1.- | XAC3431 | -
alcohol dehydrogenase [NAD(P)+] | (R)-(+)-citronellol + NAD(+) <=> H(+) + NADH(2-) + (R)-(+)-citronellal | intracellular | 1.1.1.- | XAC3431 | -
R08084 | H(+) + (R)-(+)-citronellal + NADPH <=> NADP(+) + (R)-(+)-citronellol | intracellular | 1.1.1.183 | XAC3431 | -
alcohol dehydrogenase [NAD(P)+] | H(+) + NADH(2-) + (S)-(-)-citronellal <=> NAD(+) + (S)-(-)-citronellol | intracellular | 1.1.1.- | XAC3431 | -
3-hydroxy-3-(4-methylpent-3-en-1-yl)glutaryl-CoA acetate-lyase (7-methyl-3-oxooct-6-enoyl-CoA-forming) | 4 H(+) + acetate + 7-methyl-3-oxooct-6-enoyl-CoA OK <=> 4 H(+) + 3-hydroxy-3-(4-methylpent-3-en-1-yl)glutaryl-CoA(5-) | intracellular | 4.1.3.26, 4.1.3.4 | XAC1851 | -

Genes: XAC2012, XAC1318, XAC1313, XAC1562, XAC2563, XAC3431, XAC1851

Subsystem: Geraniol degradation